One subsystem of AGORA2 Bacillus thuringiensis serovar thuringiensis str T01001, a genome-scale metabolic model of Bacillus thuringiensis serovar thuringiensis str T01001, version 2.01: 14 reactions and 10 genes.

reaction | equation | compartment | EC | gene rule | PMID
1-deoxy-D-xylulose 5-phosphate synthase | Glyceraldehyde 3-phosphate + H+ + Pyruvate -> CO2 + 1-deoxy-D-xylulose 5-phosphate | cytosol | 4.1.3.37 | 527025.3.5921.peg | -
1-deoxy-D-xylulose reductoisomerase, reversible | 1-deoxy-D-xylulose 5-phosphate + H+ + NADPH <-> 2-C-methyl-D-erythritol 4-phosphate + NADP+ | cytosol | 1.1.1.267 | g.2101.peg.4225 or g.2101.peg.4008 | -
2-C-methyl-D-erythritol 4-phosphate cytidylyltransferase | 2-C-methyl-D-erythritol 4-phosphate + CTP + H+ -> 4-(cytidine 5-diphospho)-2-C-methyl-D-erythritol + Diphosphate | cytosol | 2.7.7.60 | g.2101.peg.1828 | -
4-(cytidine 5-diphospho)-2-C-methyl-D-erythritol kinase | 4-(cytidine 5-diphospho)-2-C-methyl-D-erythritol + ATP -> 2-phospho-4-(cytidine 5-diphospho)-2-C-methyl-D-erythritol + ADP + H+ | cytosol | 2.7.1.148 | g.2101.peg.79 | -
2-C-methyl-D-erythritol 2,4-cyclodiphosphate synthase | 2-phospho-4-(cytidine 5-diphospho)-2-C-methyl-D-erythritol -> 2-C-methyl-D-erythritol 2,4-cyclodiphosphate + CMP | cytosol | 4.6.1.12 | g.2101.peg.1165 | -
2C-methyl-D-erythritol 2,4 cyclodiphosphate dehydratase | 2-C-methyl-D-erythritol 2,4-cyclodiphosphate + NADH -> 1-hydroxy-2-methyl-2-(E)-butenyl 4-diphosphate + H2O + NAD+ | cytosol | 1.17.7.1 | g.2101.peg.5994 | -
1-hydroxy-2-methyl-2-(E)-butenyl 4-diphosphate reductase (dmpp) | 1-hydroxy-2-methyl-2-(E)-butenyl 4-diphosphate + H+ + NADH -> Dimethylallyl diphosphate + H2O + NAD+ | cytosol | 1.17.1.2 | g.2101.peg.5677 | -
4-hydroxy-3-methylbut-2-enyl diphosphate reductase (NADP), reversible | 1-hydroxy-2-methyl-2-(E)-butenyl 4-diphosphate + H+ + NADPH <-> Dimethylallyl diphosphate + H2O + NADP+ | cytosol | 1.17.1.2 | g.2101.peg.5677 | -
1-hydroxy-2-methyl-2-(E)-butenyl 4-diphosphate reductase (ipdp) | 1-hydroxy-2-methyl-2-(E)-butenyl 4-diphosphate + H+ + NADH -> H2O + Isopentenyl diphosphate + NAD+ | cytosol | 1.17.1.2 | g.2101.peg.5677 | -
geranylgeranyltranstransferase | 2-trans,6-trans,10-trans-geranylgeranyl diphosphate(3-) + Isopentenyl diphosphate -> all-trans-Pentaprenyl diphosphate + Diphosphate | cytosol | 2.5.1.81 | g.2101.peg.2709 or g.2101.peg.2487 | -
trans-pentaprenyltranstransferase | Isopentenyl diphosphate + all-trans-Pentaprenyl diphosphate -> all-trans-Hexaprenyl diphosphate + Diphosphate | cytosol | 2.5.1.90 | g.2101.peg.2709 or g.2101.peg.2487 | -
trans-hexaprenyltranstransferase | all-trans-Hexaprenyl diphosphate + Isopentenyl diphosphate -> all-trans-Heptaprenyl diphosphate + Diphosphate | cytosol | 2.5.1.30 | g.2101.peg.2709 and g.2101.peg.2487 | -
all-trans-Heptaprenyltransferase | all-trans-Heptaprenyl diphosphate + Isopentenyl diphosphate -> all-trans-Octaprenyl diphosphate + Diphosphate | cytosol | 2.5.1.90 | - | -
isopentenyl-diphosphateNAD(P)+ oxidoreductase | 1-hydroxy-2-methyl-2-(E)-butenyl 4-diphosphate + H+ + NADPH -> H2O + Isopentenyl diphosphate + NADP+ | cytosol | 1.17.1.2 | g.2101.peg.5677 | -

Genes: g.2101.peg.79, g.2101.peg.5677, g.2101.peg.4225, g.2101.peg.4008, 527025.3.5921.peg, g.2101.peg.2709, g.2101.peg.2487, g.2101.peg.5994, g.2101.peg.1165, g.2101.peg.1828

Subsystem: Terpenoid backbone biosynthesis